Path2Models BMID000000140350: Biosynthesis of vancomycin group antibiotics
Organism: Clavibacter michiganensis subsp. michiganensis (strain NCPPB 382)
1 reaction and 1 gene.
The model assigns no subsystems; reactions are grouped by the KEGG pathway of their KEGG reaction, so a group may be only a fragment of its pathway. Arrows are two-way because the pipeline did not curate directions.

reaction | equation | compartment | EC | gene rule | PMID
MNXR5009_i: dTDPglucose 4,6-hydro-lyase | H2O + dTDP-4-dehydro-6-deoxy-alpha-D-glucose ⇌ dTDP-alpha-D-glucose | intracellular | 4.2.1.46 | CMM_1010 | -